One subsystem of AGORA2 Cutibacterium acnes TypeIA2 P acn17, a genome-scale metabolic model of Cutibacterium acnes TypeIA2 P acn17, version 2.01: 462 reactions and 118 genes (part 1 of 3).

reaction | equation | compartment | EC | gene rule | PMID
Transport of D-Glucuronate (in),1-hydroxy S-ibuprofen-glucuronide | 1-hydroxy S-ibuprofen-glucuronide [extracellular space] => 1-hydroxy S-ibuprofen-glucuronide [cytosol] | several | - | 1114967.3.2419_58.peg | -
beta-glucuronidase reaction product export,1-hydroxy S-ibuprofen | 1-hydroxy S-ibuprofen [cytosol] => 1-hydroxy S-ibuprofen [extracellular space] | several | - | - | -
transport of D-Glucuronate 1-OH-midazolam-glucuronide | 1-OH-midazolam-glucuronide [extracellular space] => 1-OH-midazolam-glucuronide [cytosol] | several | - | 1114967.3.2419_58.peg | -
beta-glucuronidase reaction product export 1-OH-midazolam | 1-OH-midazolam [cytosol] => 1-OH-midazolam [extracellular space] | several | - | - | -
2-Demethylmenaquinone 8 uptake via ABC transporter | 2-Demethylmenaquinone 8 [extracellular space] + ATP [cytosol] + H2O [cytosol] => 2-Demethylmenaquinone 8 [cytosol] + ADP [cytosol] + H+ [cytosol] + phosphate [cytosol] | several | - | - | -
transport of D-Glucuronate 2-hydroxy-atorvastatin-acyl-glucuronide | 2-hydroxy-atorvastatin-acyl-glucuronide [extracellular space] => 2-hydroxy-atorvastatin-acyl-glucuronide [cytosol] | several | - | 1114967.3.2419_58.peg | -
beta-glucuronidase reaction product export 2-hydroxy-atorvastatin-acid / ortho-hydroxy-atorvastatin acid | 2-hydroxy-atorvastatin-acid / ortho-hydroxy-atorvastatin acid [cytosol] => 2-hydroxy-atorvastatin-acid / ortho-hydroxy-atorvastatin acid [extracellular space] | several | - | - | -
transport of D-Glucuronate 2-hydroxy-atorvastatin-lactone-glucuronide | 2-hydroxy-atorvastatin-lactone-glucuronide [extracellular space] => 2-hydroxy-atorvastatin-lactone-glucuronide [cytosol] | several | - | 1114967.3.2419_58.peg | -
beta-glucuronidase reaction product export 2-hydroxy-atorvastatin-lactone / ortho-hydroxy-atorvastatin lactone | 2-hydroxy-atorvastatin-lactone / ortho-hydroxy-atorvastatin lactone [cytosol] => 2-hydroxy-atorvastatin-lactone / ortho-hydroxy-atorvastatin lactone [extracellular space] | several | - | - | -
Transport of D-Glucuronate (in),2-hydroxy S-ibuprofen-glucuronide | 2-hydroxy S-ibuprofen-glucuronide [extracellular space] => 2-hydroxy S-ibuprofen-glucuronide [cytosol] | several | - | 1114967.3.2419_58.peg | -
beta-glucuronidase reaction product export,2-hydroxy-S-ibuprofen | 2-hydroxy-S-ibuprofen [cytosol] => 2-hydroxy-S-ibuprofen [extracellular space] | several | - | - | -
transport of D-Glucuronate 2-Hydroxy Carbamazepine Glucuronide | 2-Hydroxy Carbamazepine Glucuronide [extracellular space] => 2-Hydroxy Carbamazepine Glucuronide [cytosol] | several | - | 1114967.3.2419_58.peg | -
beta-glucuronidase reaction product export 2-Hydroxycarbamazepine | 2-Hydroxycarbamazepine [cytosol] => 2-Hydroxycarbamazepine [extracellular space] | several | - | - | -
transport of D-Glucuronate 2-Hydroxymetronidazole Glucuronide | 2-Hydroxymetronidazole Glucuronide [extracellular space] => 2-Hydroxymetronidazole Glucuronide [cytosol] | several | - | 1114967.3.2419_58.peg | -
beta-glucuronidase reaction product export 2-Hydroxymetronidazole | 2-Hydroxymetronidazole [cytosol] => 2-Hydroxymetronidazole [extracellular space] | several | - | - | -
Transport of D-Glucuronate (in),3-hydroxy S-ibuprofen-glucuronide | 3-hydroxy S-ibuprofen-glucuronide [extracellular space] => 3-hydroxy S-ibuprofen-glucuronide [cytosol] | several | - | 1114967.3.2419_58.peg | -
beta-glucuronidase reaction product export,3-hydroxy S-ibuprofen | 3-hydroxy S-ibuprofen [cytosol] => 3-hydroxy S-ibuprofen [extracellular space] | several | - | - | -
beta-glucuronidase reaction product export 3-methoxy-acetaminophen | 3-methoxy-acetaminophen [cytosol] => 3-methoxy-acetaminophen [extracellular space] | several | - | - | -
transport of D-Glucuronate 3-Hydroxy Carbamazepine Glucuronide | 3-Hydroxy Carbamazepine Glucuronide [extracellular space] => 3-Hydroxy Carbamazepine Glucuronide [cytosol] | several | - | 1114967.3.2419_58.peg | -
beta-glucuronidase reaction product export 3-Hydroxycarbamazepine | 3-Hydroxycarbamazepine [cytosol] => 3-Hydroxycarbamazepine [extracellular space] | several | - | - | -
transport of D-Glucuronate 3-Hydroxydesloratadine Glucuronide | 3-Hydroxydesloratadine Glucuronide [extracellular space] => 3-Hydroxydesloratadine Glucuronide [cytosol] | several | - | 1114967.3.2419_58.peg | -
beta-glucuronidase reaction product export 3-Hydroxydesloratadine | 3-Hydroxydesloratadine [cytosol] => 3-Hydroxydesloratadine [extracellular space] | several | - | - | -
transport of D-Glucuronate 3-Hydroxy N-Desethylamiodarone Glucuronide (3-Hydroxy_MDEA_Glc) (M15) | 3-Hydroxy N-Desethylamiodarone Glucuronide (3-Hydroxy_MDEA_Glc) (M15) [extracellular space] => 3-Hydroxy N-Desethylamiodarone Glucuronide (3-Hydroxy_MDEA_Glc) (M15) [cytosol] | several | - | 1114967.3.2419_58.peg | -
beta-glucuronidase reaction product export 3-Hydroxy N-Desethylamiodarone (3-Hydroxy_MDEA) (M8) | 3-Hydroxy N-Desethylamiodarone (3-Hydroxy_MDEA) (M8) [cytosol] => 3-Hydroxy N-Desethylamiodarone (3-Hydroxy_MDEA) (M8) [extracellular space] | several | - | - | -
transport of D-Glucuronate 3-Hydroxymorphinan O-Glucuronide | 3-Hydroxymorphinan O-Glucuronide [extracellular space] => 3-Hydroxymorphinan O-Glucuronide [cytosol] | several | - | 1114967.3.2419_58.peg | -
beta-glucuronidase reaction product export 3-Hydroxymorphinan | 3-Hydroxymorphinan [cytosol] => 3-Hydroxymorphinan [extracellular space] | several | - | - | -
transport of D-Glucuronate 4-Dehydroxytempol 1-O-Glucuronide | 4-Dehydroxytempol 1-O-Glucuronide [extracellular space] => 4-Dehydroxytempol 1-O-Glucuronide [cytosol] | several | - | 1114967.3.2419_58.peg | -
beta-glucuronidase reaction product export 4-Dehydroxytempol | 4-Dehydroxytempol [cytosol] => 4-Dehydroxytempol [extracellular space] | several | - | - | -
transport of D-Glucuronate 4-OH-midazolam-glucuronide | 4-OH-midazolam-glucuronide [extracellular space] => 4-OH-midazolam-glucuronide [cytosol] | several | - | 1114967.3.2419_58.peg | -
beta-glucuronidase reaction product export 4-OH-midazolam | 4-OH-midazolam [cytosol] => 4-OH-midazolam [extracellular space] | several | - | - | -
transport of D-Glucuronate 4-Hydroxydiclofenac Glucuronide | 4-Hydroxydiclofenac Glucuronide [extracellular space] => 4-Hydroxydiclofenac Glucuronide [cytosol] | several | - | 1114967.3.2419_58.peg | -
beta-glucuronidase reaction product export 4-Hydroxydiclofenac | 4-Hydroxydiclofenac [cytosol] => 4-Hydroxydiclofenac [extracellular space] | several | - | - | -
transport of D-Glucuronate 4-Hydroxybenzyl Ketoprofen Glucuronide | 4-Hydroxybenzyl Ketoprofen Glucuronide [extracellular space] => 4-Hydroxybenzyl Ketoprofen Glucuronide [cytosol] | several | - | 1114967.3.2419_58.peg | -
beta-glucuronidase reaction product export 4-Hydroxybenzyl Ketoprofen | 4-Hydroxybenzyl Ketoprofen [cytosol] => 4-Hydroxybenzyl Ketoprofen [extracellular space] | several | - | - | -
transport of D-Glucuronate 4-Hydroxy Levamisole Glucuronide | 4-Hydroxy Levamisole Glucuronide [extracellular space] => 4-Hydroxy Levamisole Glucuronide [cytosol] | several | - | 1114967.3.2419_58.peg | -
beta-glucuronidase reaction product export 4-Hydroxy Levamisole (M1) | 4-Hydroxy Levamisole (M1) [cytosol] => 4-Hydroxy Levamisole (M1) [extracellular space] | several | - | - | -
transport of D-Glucuronate 4-Hydroxymethamphetamine Glucuronide | 4-Hydroxymethamphetamine Glucuronide [extracellular space] => 4-Hydroxymethamphetamine Glucuronide [cytosol] | several | - | 1114967.3.2419_58.peg | -
beta-glucuronidase reaction product export 4-Hydroxymethamphetamine | 4-Hydroxymethamphetamine [cytosol] => 4-Hydroxymethamphetamine [extracellular space] | several | - | - | -
transport of D-Glucuronate 4-Hydroxypropranolol Glucuronide | 4-Hydroxypropranolol Glucuronide [extracellular space] => 4-Hydroxypropranolol Glucuronide [cytosol] | several | - | 1114967.3.2419_58.peg | -
beta-glucuronidase reaction product export 4-Hydroxypropanolol | 4-Hydroxypropanolol [cytosol] => 4-Hydroxypropanolol [extracellular space] | several | - | - | -
transport of D-Glucuronate 4-Hydroxy Triazolam Glucuronide | 4-Hydroxy Triazolam Glucuronide [extracellular space] => 4-Hydroxy Triazolam Glucuronide [cytosol] | several | - | 1114967.3.2419_58.peg | -
beta-glucuronidase reaction product export 4-Hydroxytriazolam | 4-Hydroxytriazolam [cytosol] => 4-Hydroxytriazolam [extracellular space] | several | - | - | -
transport of D-Glucuronate 4-Hydroxyvoriconazole Glucuronide | 4-Hydroxyvoriconazole Glucuronide [extracellular space] => 4-Hydroxyvoriconazole Glucuronide [cytosol] | several | - | 1114967.3.2419_58.peg | -
beta-glucuronidase reaction product export 4-Hydroxyvoriconazole | 4-Hydroxyvoriconazole [cytosol] => 4-Hydroxyvoriconazole [extracellular space] | several | - | - | -
transport of D-Glucuronate 5-hydroxy-fluvastatin-glucuronide | 5-hydroxy-fluvastatin-glucuronide [extracellular space] => 5-hydroxy-fluvastatin-glucuronide [cytosol] | several | - | 1114967.3.2419_58.peg | -
beta-glucuronidase reaction product export 5-hydroxy-fluvastatin | 5-hydroxy-fluvastatin [cytosol] => 5-hydroxy-fluvastatin [extracellular space] | several | - | - | -
transport of D-Glucuronate 5-Hydroxy-Sulfapyridine-O-Glucuronide | 5-Hydroxy-Sulfapyridine-O-Glucuronide [extracellular space] => 5-Hydroxy-Sulfapyridine-O-Glucuronide [cytosol] | several | - | 1114967.3.2419_58.peg | -
beta-glucuronidase reaction product export 5-Hydroxy-Sulfapyridine | 5-Hydroxy-Sulfapyridine [cytosol] => 5-Hydroxy-Sulfapyridine [extracellular space] | several | - | - | -
transport of D-Glucuronate 6-beta-OH-gliclazide-glucuronide | 6-beta-OH-gliclazide-glucuronide [extracellular space] => 6-beta-OH-gliclazide-glucuronide [cytosol] | several | - | 1114967.3.2419_58.peg | -
beta-glucuronidase reaction product export 6-beta-OH-gliclazide | 6-beta-OH-gliclazide [cytosol] => 6-beta-OH-gliclazide [extracellular space] | several | - | - | -
transport of D-Glucuronate 6-hydroxy-fluvastatin-glucuronide | 6-hydroxy-fluvastatin-glucuronide [extracellular space] => 6-hydroxy-fluvastatin-glucuronide [cytosol] | several | - | 1114967.3.2419_58.peg | -
beta-glucuronidase reaction product export 6-hydroxy-fluvastatin | 6-hydroxy-fluvastatin [cytosol] => 6-hydroxy-fluvastatin [extracellular space] | several | - | - | -
Transport of D-Glucuronate (in),7-beta-OH-gliclazide-glucuronide | 7-beta-OH-gliclazide-glucuronide [extracellular space] => 7-beta-OH-gliclazide-glucuronide [cytosol] | several | - | 1114967.3.2419_58.peg | -
beta-glucuronidase reaction product export,7-beta-OH-gliclazide | 7-beta-OH-gliclazide [cytosol] => 7-beta-OH-gliclazide [extracellular space] | several | - | - | -
transport of D-Glucuronate 7-hydroxy-Efavirenz Glucuronide | 7-hydroxy-Efavirenz Glucuronide [extracellular space] => 7-hydroxy-Efavirenz Glucuronide [cytosol] | several | - | 1114967.3.2419_58.peg | -
beta-glucuronidase reaction product export 7-hydroxy-Efavirenz | 7-hydroxy-Efavirenz [cytosol] => 7-hydroxy-Efavirenz [extracellular space] | several | - | - | -
transport of D-Glucuronate 8 14-Dihydroxyefavirenz Glucuronide | 8,14-Dihydroxyefavirenz Glucuronide [extracellular space] => 8,14-Dihydroxyefavirenz Glucuronide [cytosol] | several | - | 1114967.3.2419_58.peg | -
beta-glucuronidase reaction product export 8 14-Dihydroxyefavirenz | 8,14-Dihydroxyefavirenz [cytosol] => 8,14-Dihydroxyefavirenz [extracellular space] | several | - | - | -
transport of D-Glucuronate 8-hydroxy-Efavirenz Glucuronide | 8-hydroxy-Efavirenz Glucuronide [extracellular space] => 8-hydroxy-Efavirenz Glucuronide [cytosol] | several | - | 1114967.3.2419_58.peg | -
beta-glucuronidase reaction product export 8-hydroxy-Efavirenz | 8-hydroxy-Efavirenz [cytosol] => 8-hydroxy-Efavirenz [extracellular space] | several | - | - | -
N-Acetyl-D-glucosamine transport via PEP:Pyr PTS | N-acetyl-D-glucosamine [extracellular space] + Phosphoenolpyruvate [cytosol] => N-acetyl-D-glucosamine 6-phosphate(2-) [cytosol] + Pyruvate [cytosol] | several | 2.7.1.69 | TIA2EST22_RS01780 and (TIA2EST22_RS01515 or TIA2EST22_RS03420) and unknown gene and (TIA2EST22_RS03420 or TIA2EST22_RS01515) | -
transport of D-Glucuronate Acetaminophen glucuronide | Acetaminophen glucuronide [extracellular space] => Acetaminophen glucuronide [cytosol] | several | - | 1114967.3.2419_58.peg | -
transport of D-Glucuronate Acetaminophen Glucuronide | Acetaminophen Glucuronide [extracellular space] => Acetaminophen Glucuronide [cytosol] | several | - | 1114967.3.2419_58.peg | -
beta-glucuronidase reaction product export Acetaminophen | acetaminophen/ paracetamol [cytosol] => acetaminophen/ paracetamol [extracellular space] | several | - | - | -
R acetoin diffusion | (R)-Acetoin [extracellular space] <=> (R)-Acetoin [cytosol] | several | - | - | -
transport of D-Glucuronate Acetyl 4-Aminobenzoylglycine Glucuronide | Acetyl 4-Aminobenzoylglycine Glucuronide [extracellular space] => Acetyl 4-Aminobenzoylglycine Glucuronide [cytosol] | several | - | 1114967.3.2419_58.peg | -
beta-glucuronidase reaction product export Acetyl 4-Aminobenzoylglycine | Acetyl 4-Aminobenzoylglycine [cytosol] => Acetyl 4-Aminobenzoylglycine [extracellular space] | several | - | - | -
acetate transporter | Acetate [extracellular space] <=> Acetate [cytosol] | several | - | - | -
Adenosylcobalamin transport via ABC system | Adenosylcobalamin [extracellular space] + ATP [cytosol] + H2O [cytosol] => Adenosylcobalamin [cytosol] + ADP [cytosol] + H+ [cytosol] + phosphate [cytosol] | several | - | 1114967.3.112_54.peg or 1114967.3.113_56.peg or 1114967.3.114_55.peg or 1114967.3.357_56.peg | -
L-alanyl-L-aspartate transport via ABC system | L-alanyl-L-aspartate [extracellular space] + ATP [cytosol] + H2O [cytosol] => ADP [cytosol] + L-alanyl-L-aspartate [cytosol] + H+ [cytosol] + phosphate [cytosol] | several | - | TIA2EST22_RS10625 or (TIA2EST22_RS10620 or TIA2EST22_RS06350) or TIA2EST22_RS07350 or TIA2EST22_RS10605 | -
L-alanyl-L-glutamine transport via ABC system | L-alanyl-L-glutamine [extracellular space] + ATP [cytosol] + H2O [cytosol] => ADP [cytosol] + L-alanyl-L-glutamine [cytosol] + H+ [cytosol] + phosphate [cytosol] | several | - | TIA2EST22_RS10625 or (TIA2EST22_RS06350 or TIA2EST22_RS10620) or TIA2EST22_RS07350 or TIA2EST22_RS10605 | -
L-alanyl-L-glutamate transport via ABC system | L-alanyl-L-glutamate [extracellular space] + ATP [cytosol] + H2O [cytosol] => ADP [cytosol] + L-alanyl-L-glutamate [cytosol] + H+ [cytosol] + phosphate [cytosol] | several | - | TIA2EST22_RS10625 or (TIA2EST22_RS10620 or TIA2EST22_RS06350) or TIA2EST22_RS07350 or TIA2EST22_RS10605 | -
L-alanylglycine transport via ABC system | L-alanylglycine [extracellular space] + ATP [cytosol] + H2O [cytosol] => ADP [cytosol] + L-alanylglycine [cytosol] + H+ [cytosol] + phosphate [cytosol] | several | - | TIA2EST22_RS10625 or (TIA2EST22_RS06350 or TIA2EST22_RS10620) or TIA2EST22_RS07350 or TIA2EST22_RS10605 | -
L-alanyl-L-histidine transport via ABC system | L-alanyl-L-histidine [extracellular space] + ATP [cytosol] + H2O [cytosol] => ADP [cytosol] + L-alanyl-L-histidine [cytosol] + H+ [cytosol] + phosphate [cytosol] | several | - | TIA2EST22_RS10625 or (TIA2EST22_RS06350 or TIA2EST22_RS10620) or TIA2EST22_RS07350 or TIA2EST22_RS10605 | -
L-alanyl-L-leucine transport via ABC system | L-alanyl-L-leucine [extracellular space] + ATP [cytosol] + H2O [cytosol] => ADP [cytosol] + L-alanyl-L-leucine [cytosol] + H+ [cytosol] + phosphate [cytosol] | several | - | TIA2EST22_RS10625 or (TIA2EST22_RS10620 or TIA2EST22_RS06350) or TIA2EST22_RS07350 or TIA2EST22_RS10605 | -
Transport of Alanine via Pat4 | L-alanine [extracellular space] <=> L-alanine [cytosol] | several | - | 1114967.3.1692.peg or 1114967.3.2324.peg or 1114967.3.2342.peg or 1114967.3.2343.peg | -
L-alanyl-L-threonine transport via ABC system | L-alanyl-L-threonine [extracellular space] + ATP [cytosol] + H2O [cytosol] => ADP [cytosol] + L-alanyl-L-threonine [cytosol] + H+ [cytosol] + phosphate [cytosol] | several | - | TIA2EST22_RS10625 or (TIA2EST22_RS06350 or TIA2EST22_RS10620) or TIA2EST22_RS07350 or TIA2EST22_RS10605 | -
L-alanine transport in via proton symport | L-alanine [extracellular space] + H+ [extracellular space] => L-alanine [cytosol] + H+ [cytosol] | several | - | TIA2EST22_RS08765 | -
Allatoin transport in via proton symport | Allantoin [extracellular space] + H+ [extracellular space] <=> Allantoin [cytosol] + H+ [cytosol] | several | - | (TIA2EST22_RS10925 or TIA2EST22_RS03150) or WP_002520332.1 | -
transport of D-Glucuronate 4-Hydroxyalprazolam Glucuronide | 4-Hydroxyalprazolam Glucuronide [extracellular space] => 4-Hydroxyalprazolam Glucuronide [cytosol] | several | - | 1114967.3.2419_58.peg | -
beta-glucuronidase reaction product export 4-Hydroxyalprazolam | 4-Hydroxyalprazolam [cytosol] => 4-Hydroxyalprazolam [extracellular space] | several | - | - | -
transport of D-Glucuronate Alpha-Hydroxyalprazolam Glucuronide | Alpha-Hydroxyalprazolam Glucuronide [extracellular space] => Alpha-Hydroxyalprazolam Glucuronide [cytosol] | several | - | 1114967.3.2419_58.peg | -
beta-glucuronidase reaction product export Alpha-Hydroxyalprazolam | Alpha-Hydroxyalprazolam [cytosol] => Alpha-Hydroxyalprazolam [extracellular space] | several | - | - | -
transport of D-Glucuronate Desmethylalfentanil Glucuronide (AM14 Glucuronide) | Desmethylalfentanil Glucuronide (AM14 Glucuronide) [extracellular space] => Desmethylalfentanil Glucuronide (AM14 Glucuronide) [cytosol] | several | - | 1114967.3.2419_58.peg | -
beta-glucuronidase reaction product export Desmethylalfentanil (AM14) | Desmethylalfentanil (AM14) [cytosol] => Desmethylalfentanil (AM14) [extracellular space] | several | - | - | -
beta-glucuronidase reaction product export AM1c (cyclosporine) | AM1c (cyclosporine) [cytosol] => AM1c (cyclosporine) [extracellular space] | several | - | - | -
transport of D-Glucuronate AM1c-glucuronide (cyclosporine) | AM1c-glucuronide (cyclosporine) [extracellular space] => AM1c-glucuronide (cyclosporine) [cytosol] | several | - | 1114967.3.2419_58.peg | -
transport of D-Glucuronate N-(4-Hydroxyphenyl)Propanamide Glucuronide (AM5 Glucuronide) | N-(4-Hydroxyphenyl)Propanamide Glucuronide (AM5 Glucuronide) [extracellular space] => N-(4-Hydroxyphenyl)Propanamide Glucuronide (AM5 Glucuronide) [cytosol] | several | - | 1114967.3.2419_58.peg | -
beta-glucuronidase reaction product export N-(4-Hydroxyphenyl)Propanamide (AM5) | N-(4-Hydroxyphenyl)Propanamide (AM5) [cytosol] => N-(4-Hydroxyphenyl)Propanamide (AM5) [extracellular space] | several | - | - | -
transport of D-Glucuronate Desmethylnoralfentanil Glucuronide (AM6 Glucuronide) | Desmethylnoralfentanil Glucuronide (AM6 Glucuronide) [extracellular space] => Desmethylnoralfentanil Glucuronide (AM6 Glucuronide) [cytosol] | several | - | 1114967.3.2419_58.peg | -
beta-glucuronidase reaction product export Desmethylnoralfentanil (AM6) | Desmethylnoralfentanil (AM6) [cytosol] => Desmethylnoralfentanil (AM6) [extracellular space] | several | - | - | -
transport of D-Glucuronate Carboxylamiodarone Glucuronide (M19) | Carboxylamiodarone Glucuronide (M19) [extracellular space] => Carboxylamiodarone Glucuronide (M19) [cytosol] | several | - | 1114967.3.2419_58.peg | -
beta-glucuronidase reaction product export Carboxylamiodarone (M12) | Carboxylamiodarone (M12) [cytosol] => Carboxylamiodarone (M12) [extracellular space] | several | - | - | -
transport of D-Glucuronate Amiodarone Glucuronide (M16) | Amiodarone Glucuronide (M16) [extracellular space] => Amiodarone Glucuronide (M16) [cytosol] | several | - | 1114967.3.2419_58.peg | -
beta-glucuronidase reaction product export Amiodarone | Amiodarone [cytosol] => Amiodarone [extracellular space] | several | - | - | -
transport of D-Glucuronate Amantadine M6 Glucuronide | Amantadine M6 Glucuronide [extracellular space] => Amantadine M6 Glucuronide [cytosol] | several | - | 1114967.3.2419_58.peg | -
beta-glucuronidase reaction product export Oxidation Product Of M3 M6 | Oxidation Product Of M3 M6 [cytosol] => Oxidation Product Of M3 M6 [extracellular space] | several | - | - | -
transport of D-Glucuronate 4-Aminobenzoylglycine Glucuronide | 4-Aminobenzoylglycine Glucuronide [extracellular space] => 4-Aminobenzoylglycine Glucuronide [cytosol] | several | - | 1114967.3.2419_58.peg | -
beta-glucuronidase reaction product export 4-Aminobenzoylglycine | 4-Aminobenzoylglycine [cytosol] => 4-Aminobenzoylglycine [extracellular space] | several | - | - | -
arbutin transport via PEP:Pyr PTS | Arbutin [extracellular space] + Phosphoenolpyruvate [cytosol] => Arbutin 6-phosphate [cytosol] + Pyruvate [cytosol] | several | - | unknown gene and TIA2EST22_RS05515 and TIA2EST22_RS05515 and TIA2EST22_RS01780 and TIA2EST22_RS05515 | -
L-arabinose transport via ABC system | D-Arabinose [extracellular space] + ATP [cytosol] + H2O [cytosol] => ADP [cytosol] + D-Arabinose [cytosol] + H+ [cytosol] + phosphate [cytosol] | several | - | - | -
L-asparagine reversible transport via proton symport | L-asparagine [extracellular space] + H+ [extracellular space] <=> L-asparagine [cytosol] + H+ [cytosol] | several | - | - | -
beta-glucuronidase reaction product export atorvastatin-acid | atorvastatin-acid [cytosol] => atorvastatin-acid [extracellular space] | several | - | - | -
transport of D-Glucuronate atorvastatin-acyl-glucuronide / G2 | atorvastatin-acyl-glucuronide / G2 [extracellular space] => atorvastatin-acyl-glucuronide / G2 [cytosol] | several | - | 1114967.3.2419_58.peg | -
transport of D-Glucuronate atorvastatin-ether-glucuronide -G1 | atorvastatin-ether-glucuronide -G1 [extracellular space] => atorvastatin-ether-glucuronide -G1 [cytosol] | several | - | 1114967.3.2419_58.peg | -
transport of D-Glucuronate atorvastatin-lactone-ether-glucuronide / G3 | atorvastatin-lactone-ether-glucuronide / G3 [extracellular space] => atorvastatin-lactone-ether-glucuronide / G3 [cytosol] | several | - | 1114967.3.2419_58.peg | -
beta-glucuronidase reaction product export atorvastatin-lactone | atorvastatin-lactone [cytosol] => atorvastatin-lactone [extracellular space] | several | - | - | -
transport of D-Glucuronate Bis-(P-Hydroxy-Phenyl)-Pyridyl-2-Methane Glucuronide | Bis-(P-Hydroxy-Phenyl)-Pyridyl-2-Methane Glucuronide [extracellular space] => Bis-(P-Hydroxy-Phenyl)-Pyridyl-2-Methane Glucuronide [cytosol] | several | - | 1114967.3.2419_58.peg | -
beta-glucuronidase reaction product export (Bis-(P-Hydroxyphenyl)-Pyridyl-2-Methane | (Bis-(P-Hydroxyphenyl)-Pyridyl-2-Methane [cytosol] => (Bis-(P-Hydroxyphenyl)-Pyridyl-2-Methane [extracellular space] | several | - | - | -
beta-glucuronidase reaction product export BILR 355 | BILR 355 [cytosol] => BILR 355 [extracellular space] | several | - | - | -
transport of D-Glucuronate BILR M10 | BILR M10 [extracellular space] => BILR M10 [cytosol] | several | - | 1114967.3.2419_58.peg | -
transport of D-Glucuronate BILR M12 | BILR M12 [extracellular space] => BILR M12 [cytosol] | several | - | 1114967.3.2419_58.peg | -
beta-glucuronidase reaction product export BILR M14 | BILR M14 [cytosol] => BILR M14 [extracellular space] | several | - | - | -
transport of D-Glucuronate BILR M15 | BILR M15 [extracellular space] => BILR M15 [cytosol] | several | - | 1114967.3.2419_58.peg | -
transport of D-Glucuronate BILR M16 | BILR M16 [extracellular space] => BILR M16 [cytosol] | several | - | 1114967.3.2419_58.peg | -
beta-glucuronidase reaction product export BILR M7 | BILR M7 [cytosol] => BILR M7 [extracellular space] | several | - | - | -
transport of D-Glucuronate Bosentan Glucuronide | Bosentan Glucuronide [extracellular space] => Bosentan Glucuronide [cytosol] | several | - | 1114967.3.2419_58.peg | -
beta-glucuronidase reaction product export Bosentan | Bosentan [cytosol] => Bosentan [extracellular space] | several | - | - | -
Biotin transport via ABC system | ATP [cytosol] + Biotin [extracellular space] + H2O [cytosol] => ADP [cytosol] + Biotin [cytosol] + H+ [cytosol] + phosphate [cytosol] | several | - | 1114967.3.1464_18.peg | -
transport of D-Glucuronate Benzoic acid glucuronide | Benzoic Acid Glucuronide [extracellular space] => Benzoic Acid Glucuronide [cytosol] | several | - | 1114967.3.2419_58.peg | -
beta-glucuronidase reaction product export Benzoate | benzoate [cytosol] => benzoate [extracellular space] | several | - | - | -
Transport of D-Glucuronate (in),S-carboxy ibuprofen glucuronide | S-carboxy ibuprofen glucuronide [extracellular space] => S-carboxy ibuprofen glucuronide [cytosol] | several | - | 1114967.3.2419_58.peg | -
beta-glucuronidase reaction product export,S-carboxy ibuprofen | S-carboxy ibuprofen [cytosol] => S-carboxy ibuprofen [extracellular space] | several | - | - | -
Calcium transport via proton antiport, irreversible | calcium(2+) [extracellular space] + H+ [cytosol] => calcium(2+) [cytosol] + H+ [extracellular space] | several | - | - | -
Cob(1)alamin transport via ABC system | ATP [cytosol] + Cob(I)alamin [extracellular space] + H2O [cytosol] => ADP [cytosol] + Cob(I)alamin [cytosol] + H+ [cytosol] + phosphate [cytosol] | several | 3.6.3.33 | TIA2EST22_RS00535 and unknown genes and TIA2EST22_RS00540 | -
Cob(II)alamin transport via ABC system | ATP [cytosol] + Cob(II)alamin [extracellular space] + H2O [cytosol] => ADP [cytosol] + Cob(II)alamin [cytosol] + H+ [cytosol] + phosphate [cytosol] | several | - | TIA2EST22_RS00540 and unknown gene and TIA2EST22_RS00535 | -
transport of D-Glucuronate Carbamazepine Glucuronide | Carbamazepine Glucuronide [extracellular space] => Carbamazepine Glucuronide [cytosol] | several | - | 1114967.3.2419_58.peg | -
beta-glucuronidase reaction product export Carbamazepine | Carbamazepine [cytosol] => Carbamazepine [extracellular space] | several | - | - | -
cadmium transport out via ABC system | ATP [cytosol] + Cadmium [cytosol] + H2O [cytosol] => ADP [cytosol] + Cadmium [extracellular space] + H+ [cytosol] + phosphate [cytosol] | several | 3.6.3.3, 3.6.3.46 | TIA2EST22_RS03495 or TIA2EST22_RS11095 | -
cadmium transport out via antiport, reversible | Cadmium [cytosol] + H+ [extracellular space] + potassium [extracellular space] <=> Cadmium [extracellular space] + H+ [cytosol] + potassium [cytosol] | several | - | TIA2EST22_RS06115 | -
potassium transport via uniport reversible (facilitated diffusion) | potassium [extracellular space] <=> potassium [cytosol] | several | - | - | -
potassium proton antiporter irreversible | H+ [extracellular space] + potassium [cytosol] => H+ [cytosol] + potassium [extracellular space] | several | - | TIA2EST22_RS05240 or TIA2EST22_RS05245 | -
H+/K+ Gastric/Non-Gastric P-ATPase And ABC ATPase | ATP [cytosol] + H2O [cytosol] + potassium [extracellular space] => ADP [cytosol] + H+ [extracellular space] + potassium [cytosol] + phosphate [cytosol] | several | 3.6.3.10, 3.6.3.12 | TIA2EST22_RS00595 or TIA2EST22_RS00590 or TIA2EST22_RS00600 | -
Zinc transport out via antiport | H+ [extracellular space] + potassium [extracellular space] + Zinc [cytosol] <=> H+ [cytosol] + potassium [cytosol] + Zinc [extracellular space] | several | - | TIA2EST22_RS06115 | -
zinc transport via ABC system | ATP [cytosol] + H2O [cytosol] + Zinc [extracellular space] => ADP [cytosol] + H+ [cytosol] + phosphate [cytosol] + Zinc [cytosol] | several | 3.6.3.5 | TIA2EST22_RS03130 and (TIA2EST22_RS07550 or TIA2EST22_RS03140) and (TIA2EST22_RS07560 or TIA2EST22_RS03115) | -
transport of D-Glucuronate CD6168 Glucuronide | CD6168 Glucuronide [extracellular space] => CD6168 Glucuronide [cytosol] | several | - | 1114967.3.2419_58.peg | -
beta-glucuronidase reaction product export CD6168 | CD6168 [cytosol] => CD6168 [extracellular space] | several | - | - | -
cellobiose transport via PEPPyr PTS | cellobiose [extracellular space] + Phosphoenolpyruvate [cytosol] => 6-Phospho-beta-D-glucosyl-(1,4)-D-glucose [cytosol] + Pyruvate [cytosol] | several | - | TIA2EST22_RS05710 and TIA2EST22_RS05705 | -
L-cysteinylglycine transport via ABC system | ATP [cytosol] + L-cysteinylglycine [extracellular space] + H2O [cytosol] => ADP [cytosol] + L-cysteinylglycine [cytosol] + H+ [cytosol] + phosphate [cytosol] | several | - | TIA2EST22_RS10625 or (TIA2EST22_RS10620 or TIA2EST22_RS06350) or TIA2EST22_RS07350 or TIA2EST22_RS10605 | -
transport of D-Glucuronate Chloramphenicol 3-Glucuronide | Chloramphenicol 3-Glucuronide [extracellular space] => Chloramphenicol 3-Glucuronide [cytosol] | several | - | 1114967.3.2419_58.peg | -
beta-glucuronidase reaction product export Chloramphenicol | Chloramphenicol [cytosol] => Chloramphenicol [extracellular space] | several | - | - | -
transport of D-Glucuronate Carboxycelecoxib Glucuronide | Carboxycelecoxib Glucuronide [extracellular space] => Carboxycelecoxib Glucuronide [cytosol] | several | - | 1114967.3.2419_58.peg | -
beta-glucuronidase reaction product export Carboxycelecoxib | Carboxycelecoxib [cytosol] => Carboxycelecoxib [extracellular space] | several | - | - | -
transport of D-Glucuronate Celecoxib Glucuronide | Celecoxib Glucuronide [extracellular space] => Celecoxib Glucuronide [cytosol] | several | - | 1114967.3.2419_58.peg | -
beta-glucuronidase reaction product export Celecoxib | Celecoxib [cytosol] => Celecoxib [extracellular space] | several | - | - | -
beta-glucuronidase reaction product export Clopidogrel Carboxylic Acid | Clopidogrel Carboxylic Acid [cytosol] => Clopidogrel Carboxylic Acid [extracellular space] | several | - | - | -
transport of D-Glucuronate Clopidogrel Acyl-Beta-D-Glucuronide | Clopidogrel Acyl-Beta-D-Glucuronide [extracellular space] => Clopidogrel Acyl-Beta-D-Glucuronide [cytosol] | several | - | 1114967.3.2419_58.peg | -
CO2 Transporter via Diffusion | CO2 [extracellular space] <=> CO2 [cytosol] | several | - | - | -
cobalt transport in/out via permease (no H+) | Co2+ [cytosol] <=> Co2+ [extracellular space] | several | - | TIA2EST22_RS08500 | -
beta-glucuronidase reaction product export cerivastatin-M1 | cerivastatin-M1 [cytosol] => cerivastatin-M1 [extracellular space] | several | - | - | -
beta-glucuronidase reaction product export cerivastatin-M23 | cerivastatin-M23 [cytosol] => cerivastatin-M23 [extracellular space] | several | - | - | -
cytosine transport inout via proton symporter | cytosine [extracellular space] + H+ [extracellular space] <=> cytosine [cytosol] + H+ [cytosol] | several | - | (WP_002530046.1 and unknown gene) or (TIA2EST22_RS10925 or TIA2EST22_RS03150) | -
transport of D-Glucuronate cerivastatin-M1-glucuronide | cerivastatin-M1-glucuronide [extracellular space] => cerivastatin-M1-glucuronide [cytosol] | several | - | 1114967.3.2419_58.peg | -

Subsystem: Transport, extracellular